EMBL GEMs Corynebacterium jeikeium K411: Redox Metabolism
Organism: Corynebacterium jeikeium K411
7 reactions and 5 genes.
The model file names no subsystems; reactions are grouped by the subsystem or pathway that their identifiers have in BiGG, VMH, KEGG or MetaCyc, so a group may be only a fragment of its pathway.

- Mycothiol (reduced) + Bimane → 2 H+ + Bimane conjugated mycothiol (mtb) in the cytosol. BMNMSHS, no gene assigned.
- ATP + L-Cysteine + 1D-myo-inositol 2-deoxy-D-glucopyranoside → AMP + 2 H+ + Diphosphate + Cys-1D-myo-inositol 2-deoxy-D-glucopyranoside in the cytosol. Cys-1D-myo-inositol 2-deoxy-D-glucopyranoside synthase, encoded by WP_011273536.1.
- Formyl-CoA + H2O → CoA + Formate + H+ in the cytosol. Formyl coa hydrolase (EC 3.1.2.10), encoded by CJEIK_RS05485.
- NADP+ + 2 Mycothiol (reduced) ⇌ H+ + NADPH + Mycothiol (oxidized - dimer) in the cytosol. MYCTR, encoded by WP_041626158.1.
- Oxidized glutathione + 2 Mycothiol (reduced) ⇌ 2 Reduced glutathione + Mycothiol (oxidized - dimer) in the cytosol. MYCTR2, encoded by WP_041626158.1.
- Hydrogen peroxide + Methanol → Formaldehyde + 2 H2O in the cytosol. Peroxidase (multiple substrates) (EC 1.11.1.7), no gene assigned.
- Formaldehyde + H2O + NAD+ → Formate + 2 H+ + NADH in the cytosol. Aldehyde dehydrogenase  formaldehyde  NAD (EC 1.2.1.46), encoded by CJEIK_RS11070 or WP_011273268.1.

Genes: CJEIK_RS11070, WP_011273268.1, WP_011273536.1, CJEIK_RS05485, WP_041626158.1